Galactose metabolism in Bacteroides sp 4 1 36
Subsystem of AGORA2 Bacteroides sp 4 1 36, a genome-scale metabolic model of Bacteroides sp 4 1 36, version 2.01. It holds 4 reactions and 25 genes.

reaction | equation | compartment | EC | gene rule | PMID
GALU: UTP-Glucose-1-Phosphate Uridylyltransferase | D-Glucose 1-phosphate + proton + UTP <=> Diphosphate + UDPglucose | cytosol | 2.7.7.9 | - | -
UDPG4E: UDPglucose 4-Epimerase | UDPglucose <=> UDP-D-galactose(2-) | cytosol | 5.1.3.2 | 457393.3.peg.1065 or 457393.3.peg.1197 or 457393.3.peg.1212 or 457393.3.peg.1368 | -
LACZ: b-galactosidase | Water + Lactose => D-Galactose + D-glucose | cytosol | 3.2.1.23 | 457393.3.peg.1002 or 457393.3.peg.1070 or 457393.3.peg.1813 or 457393.3.peg.194 or 457393.3.peg.2042 or 457393.3.peg.2053 or (457393.3.peg.2141 and 457393.3.peg.2142 and 457393.3.peg.2143) or 457393.3.peg.2213 or 457393.3.peg.3026 or 457393.3.peg.3511 or 457393.3.peg.643 or (457393.3.peg.696 and 457393.3.peg.699) or (457393.3.peg.771 and 457393.3.peg.772) or 457393.3.peg.773 or 457393.3.peg.780 or 457393.3.peg.902 | -
GALK: Galactokinase | ATP + D-Galactose => ADP + D-galactopyranose 1-phosphate + proton | cytosol | 2.7.1.6 | 457393.3.peg.1571 | -

Genes: 457393.3.peg.1571, 457393.3.peg.1002, 457393.3.peg.1070, 457393.3.peg.1813, 457393.3.peg.194, 457393.3.peg.2042, 457393.3.peg.2053, 457393.3.peg.2141, 457393.3.peg.2142, 457393.3.peg.2143, 457393.3.peg.2213, 457393.3.peg.3026, 457393.3.peg.3511, 457393.3.peg.643, 457393.3.peg.696, 457393.3.peg.699, 457393.3.peg.771, 457393.3.peg.772, 457393.3.peg.773, 457393.3.peg.780, 457393.3.peg.902, 457393.3.peg.1065, 457393.3.peg.1197, 457393.3.peg.1212, 457393.3.peg.1368